# Metabolic pathways - Weissella cibaria (part 1 of 4)
KEGG pathway wcb01100
Organism: Weissella cibaria (Prokaryotes > Bacteria > Bacilli > Weissella)
Projected from a reference pathway through KEGG orthologs, so not all of it need apply to this organism.
Class: Pathway map

[Fatty acid biosynthesis, elongation (module M00083, complete in this genome)]
1. Acetyl-[acyl-carrier protein] + Malonyl-[acyl-carrier protein] <=> Acetoacetyl-[acp]. Acetyl-[acyl-carrier protein] + Malonyl-[acyl-carrier protein] <=> Acetoacetyl-[acp] + CO2 + Acyl-carrier protein (R04355, EC 2.3.1.179). Catalysed by 3-oxoacyl-[acyl-carrier-protein] synthase II: AO080_10025.
2. Acetoacetyl-[acp] <=> (3R)-3-Hydroxybutanoyl-[acyl-carrier protein]. (3R)-3-Hydroxybutanoyl-[acyl-carrier protein] + NADP+ <=> Acetoacetyl-[acp] + NADPH + H+ (R04533, EC 1.1.1.100). Catalysed by 3-oxoacyl-[acyl-carrier protein] reductase: AO080_08485, AO080_10030.
3. (3R)-3-Hydroxybutanoyl-[acyl-carrier protein] <=> But-2-enoyl-[acyl-carrier protein]. (3R)-3-Hydroxybutanoyl-[acyl-carrier protein] <=> But-2-enoyl-[acyl-carrier protein] + H2O (R04428, EC 4.2.1.59). Catalysed by 3-hydroxyacyl-[acyl-carrier-protein] dehydratase: AO080_10015, AO080_10060.
4. But-2-enoyl-[acyl-carrier protein] <=> Butyryl-[acp]. Butyryl-[acp] + NAD+ <=> But-2-enoyl-[acyl-carrier protein] + NADH + H+ (R04429, EC 1.3.1.9). Catalysed by enoyl-[acyl-carrier protein] reductase II: AO080_10040.
5. Butyryl-[acp] + Malonyl-[acyl-carrier protein] <=> 3-Oxohexanoyl-[acp]. Butyryl-[acp] + Malonyl-[acyl-carrier protein] <=> 3-Oxohexanoyl-[acp] + CO2 + Acyl-carrier protein (R04952, EC 2.3.1.179). Catalysed by 3-oxoacyl-[acyl-carrier-protein] synthase II: AO080_10025.
6. 3-Oxohexanoyl-[acp] <=> (3R)-3-Hydroxyhexanoyl-[acyl-carrier protein]. (3R)-3-Hydroxyhexanoyl-[acyl-carrier protein] + NADP+ <=> 3-Oxohexanoyl-[acp] + NADPH + H+ (R04953, EC 1.1.1.100). Catalysed by 3-oxoacyl-[acyl-carrier protein] reductase: AO080_08485, AO080_10030.
7. (3R)-3-Hydroxyhexanoyl-[acyl-carrier protein] <=> trans-Hex-2-enoyl-[acp]. (3R)-3-Hydroxyhexanoyl-[acyl-carrier protein] <=> trans-Hex-2-enoyl-[acp] + H2O (R04954, EC 4.2.1.59). Catalysed by 3-hydroxyacyl-[acyl-carrier-protein] dehydratase: AO080_10015, AO080_10060.
8. trans-Hex-2-enoyl-[acp] <=> Hexanoyl-[acp]. Hexanoyl-[acp] + NAD+ <=> trans-Hex-2-enoyl-[acp] + NADH + H+ (R04955, EC 1.3.1.9). Catalysed by enoyl-[acyl-carrier protein] reductase II: AO080_10040.
9. Hexanoyl-[acp] + Malonyl-[acyl-carrier protein] <=> 3-Oxooctanoyl-[acp]. Hexanoyl-[acp] + Malonyl-[acyl-carrier protein] <=> 3-Oxooctanoyl-[acp] + CO2 + Acyl-carrier protein (R04957, EC 2.3.1.179). Catalysed by 3-oxoacyl-[acyl-carrier-protein] synthase II: AO080_10025.
10. 3-Oxooctanoyl-[acp] <=> (3R)-3-Hydroxyoctanoyl-[acyl-carrier protein]. (3R)-3-Hydroxyoctanoyl-[acyl-carrier protein] + NADP+ <=> 3-Oxooctanoyl-[acp] + NADPH + H+ (R04536, EC 1.1.1.100). Catalysed by 3-oxoacyl-[acyl-carrier protein] reductase: AO080_08485, AO080_10030.
11. (3R)-3-Hydroxyoctanoyl-[acyl-carrier protein] <=> trans-Oct-2-enoyl-[acp]. (3R)-3-Hydroxyoctanoyl-[acyl-carrier protein] <=> trans-Oct-2-enoyl-[acp] + H2O (R04537, EC 4.2.1.59). Catalysed by 3-hydroxyacyl-[acyl-carrier-protein] dehydratase: AO080_10015, AO080_10060.
12. trans-Oct-2-enoyl-[acp] <=> Octanoyl-[acp]. Octanoyl-[acp] + NAD+ <=> trans-Oct-2-enoyl-[acp] + NADH + H+ (R04958, EC 1.3.1.9). Catalysed by enoyl-[acyl-carrier protein] reductase II: AO080_10040.
13. Octanoyl-[acp] + Malonyl-[acyl-carrier protein] <=> 3-Oxodecanoyl-[acp]. Octanoyl-[acp] + Malonyl-[acyl-carrier protein] <=> 3-Oxodecanoyl-[acp] + CO2 + Acyl-carrier protein (R04960, EC 2.3.1.179). Catalysed by 3-oxoacyl-[acyl-carrier-protein] synthase II: AO080_10025.
14. 3-Oxodecanoyl-[acp] <=> (3R)-3-Hydroxydecanoyl-[acyl-carrier protein]. (3R)-3-Hydroxydecanoyl-[acyl-carrier protein] + NADP+ <=> 3-Oxodecanoyl-[acp] + NADPH (R04534, EC 1.1.1.100). Catalysed by 3-oxoacyl-[acyl-carrier protein] reductase: AO080_08485, AO080_10030.
15. (3R)-3-Hydroxydecanoyl-[acyl-carrier protein] <=> trans-Dec-2-enoyl-[acp]. (3R)-3-Hydroxydecanoyl-[acyl-carrier protein] <=> trans-Dec-2-enoyl-[acp] + H2O (R04535, EC 4.2.1.59). Catalysed by 3-hydroxyacyl-[acyl-carrier-protein] dehydratase: AO080_10015, AO080_10060.
16. trans-Dec-2-enoyl-[acp] <=> Decanoyl-[acp]. Decanoyl-[acp] + NAD+ <=> trans-Dec-2-enoyl-[acp] + NADH + H+ (R04961, EC 1.3.1.9). Catalysed by enoyl-[acyl-carrier protein] reductase II: AO080_10040.
17. Decanoyl-[acp] + Malonyl-[acyl-carrier protein] <=> 3-Oxododecanoyl-[acp]. Decanoyl-[acp] + Malonyl-[acyl-carrier protein] <=> 3-Oxododecanoyl-[acp] + CO2 + Acyl-carrier protein (R04963, EC 2.3.1.179). Catalysed by 3-oxoacyl-[acyl-carrier-protein] synthase II: AO080_10025.
18. 3-Oxododecanoyl-[acp] <=> (3R)-3-Hydroxydodecanoyl-[acyl-carrier protein]. (3R)-3-Hydroxydodecanoyl-[acyl-carrier protein] + NADP+ <=> 3-Oxododecanoyl-[acp] + NADPH + H+ (R04964, EC 1.1.1.100). Catalysed by 3-oxoacyl-[acyl-carrier protein] reductase: AO080_08485, AO080_10030.
19. (3R)-3-Hydroxydodecanoyl-[acyl-carrier protein] <=> trans-Dodec-2-enoyl-[acp]. (3R)-3-Hydroxydodecanoyl-[acyl-carrier protein] <=> trans-Dodec-2-enoyl-[acp] + H2O (R04965, EC 4.2.1.59). Catalysed by 3-hydroxyacyl-[acyl-carrier-protein] dehydratase: AO080_10015, AO080_10060.
20. trans-Dodec-2-enoyl-[acp] <=> Dodecanoyl-[acyl-carrier protein]. Dodecanoyl-[acyl-carrier protein] + NAD+ <=> trans-Dodec-2-enoyl-[acp] + NADH + H+ (R04724, EC 1.3.1.9). Catalysed by enoyl-[acyl-carrier protein] reductase II: AO080_10040.
21. Dodecanoyl-[acyl-carrier protein] + Malonyl-[acyl-carrier protein] <=> 3-Oxotetradecanoyl-[acp]. Dodecanoyl-[acyl-carrier protein] + Malonyl-[acyl-carrier protein] <=> 3-Oxotetradecanoyl-[acp] + CO2 + Acyl-carrier protein (R04726, EC 2.3.1.179). Catalysed by 3-oxoacyl-[acyl-carrier-protein] synthase II: AO080_10025.
22. 3-Oxotetradecanoyl-[acp] <=> (3R)-3-Hydroxytetradecanoyl-[acyl-carrier protein]. (3R)-3-Hydroxytetradecanoyl-[acyl-carrier protein] + NADP+ <=> 3-Oxotetradecanoyl-[acp] + NADPH + H+ (R04566, EC 1.1.1.100). Catalysed by 3-oxoacyl-[acyl-carrier protein] reductase: AO080_08485, AO080_10030.
23. (3R)-3-Hydroxytetradecanoyl-[acyl-carrier protein] <=> trans-Tetradec-2-enoyl-[acp]. (3R)-3-Hydroxytetradecanoyl-[acyl-carrier protein] <=> trans-Tetradec-2-enoyl-[acp] + H2O (R04568, EC 4.2.1.59). Catalysed by 3-hydroxyacyl-[acyl-carrier-protein] dehydratase: AO080_10015, AO080_10060.
24. trans-Tetradec-2-enoyl-[acp] <=> Tetradecanoyl-[acp]. Tetradecanoyl-[acp] + NAD+ <=> trans-Tetradec-2-enoyl-[acp] + NADH + H+ (R04966, EC 1.3.1.9). Catalysed by enoyl-[acyl-carrier protein] reductase II: AO080_10040.
25. Tetradecanoyl-[acp] + Malonyl-[acyl-carrier protein] <=> 3-Oxohexadecanoyl-[acp]. Tetradecanoyl-[acp] + Malonyl-[acyl-carrier protein] <=> 3-Oxohexadecanoyl-[acp] + CO2 + Acyl-carrier protein (R04968, EC 2.3.1.179). Catalysed by 3-oxoacyl-[acyl-carrier-protein] synthase II: AO080_10025.
26. 3-Oxohexadecanoyl-[acp] <=> (3R)-3-Hydroxypalmitoyl-[acyl-carrier protein]. (3R)-3-Hydroxypalmitoyl-[acyl-carrier protein] + NADP+ <=> 3-Oxohexadecanoyl-[acp] + NADPH + H+ (R04543, EC 1.1.1.100). Catalysed by 3-oxoacyl-[acyl-carrier protein] reductase: AO080_08485, AO080_10030.
27. (3R)-3-Hydroxypalmitoyl-[acyl-carrier protein] <=> trans-Hexadec-2-enoyl-[acp]. (3R)-3-Hydroxypalmitoyl-[acyl-carrier protein] <=> trans-Hexadec-2-enoyl-[acp] + H2O (R04544, EC 4.2.1.59). Catalysed by 3-hydroxyacyl-[acyl-carrier-protein] dehydratase: AO080_10015, AO080_10060.
28. trans-Hexadec-2-enoyl-[acp] <=> Hexadecanoyl-[acp]. Hexadecanoyl-[acp] + NAD+ <=> trans-Hexadec-2-enoyl-[acp] + NADH + H+ (R04969, EC 1.3.1.9). Catalysed by enoyl-[acyl-carrier protein] reductase II: AO080_10040.

[De novo purine biosynthesis, PRPP + glutamine => IMP (module M00048, complete in this genome)]
1. 5-Phospho-alpha-D-ribose 1-diphosphate + L-Glutamine <=> 5-Phosphoribosylamine. 5-Phosphoribosylamine + Diphosphate + L-Glutamate <=> L-Glutamine + 5-Phospho-alpha-D-ribose 1-diphosphate + H2O (R01072, EC 2.4.2.14). Catalysed by amidophosphoribosyltransferase: AO080_05590.
2. 5-Phosphoribosylamine <=> 5'-Phosphoribosylglycinamide. ATP + 5-Phosphoribosylamine + Glycine <=> ADP + Orthophosphate + 5'-Phosphoribosylglycinamide (R04144, EC 6.3.4.13). Catalysed by phosphoribosylamine---glycine ligase: AO080_05610.
3. 5'-Phosphoribosylglycinamide <=> 5'-Phosphoribosyl-N-formylglycinamide. 10-Formyltetrahydrofolate + 5'-Phosphoribosylglycinamide <=> Tetrahydrofolate + 5'-Phosphoribosyl-N-formylglycinamide (R04325, EC 2.1.2.2). Catalysed by phosphoribosylglycinamide formyltransferase 1: AO080_05600.
4. 5'-Phosphoribosyl-N-formylglycinamide <=> 2-(Formamido)-N1-(5'-phosphoribosyl)acetamidine. ATP + 5'-Phosphoribosyl-N-formylglycinamide + L-Glutamine + H2O <=> ADP + Orthophosphate + 2-(Formamido)-N1-(5'-phosphoribosyl)acetamidine + L-Glutamate (R04463, EC 6.3.5.3). Catalysed by phosphoribosylformylglycinamidine synthase subunit PurS: AO080_05575; phosphoribosylformylglycinamidine synthase subunit PurQ / glutaminase: AO080_05580; phosphoribosylformylglycinamidine synthase subunit PurL: AO080_05585.
5. 2-(Formamido)-N1-(5'-phosphoribosyl)acetamidine <=> Aminoimidazole ribotide. ATP + 2-(Formamido)-N1-(5'-phosphoribosyl)acetamidine <=> ADP + Orthophosphate + Aminoimidazole ribotide (R04208, EC 6.3.3.1). Catalysed by phosphoribosylformylglycinamidine cyclo-ligase: AO080_05595.
6. Aminoimidazole ribotide <=> 5-Carboxyamino-1-(5-phospho-D-ribosyl)imidazole. ATP + Aminoimidazole ribotide + HCO3- <=> ADP + Orthophosphate + 5-Carboxyamino-1-(5-phospho-D-ribosyl)imidazole (R07404, EC 6.3.4.18). Catalysed by 5-(carboxyamino)imidazole ribonucleotide synthase: AO080_05380, AO080_05565.
7. 5-Carboxyamino-1-(5-phospho-D-ribosyl)imidazole <=> 1-(5-Phospho-D-ribosyl)-5-amino-4-imidazolecarboxylate (R07405, EC 5.4.99.18). Catalysed by 5-(carboxyamino)imidazole ribonucleotide mutase: AO080_05560.
8. 1-(5-Phospho-D-ribosyl)-5-amino-4-imidazolecarboxylate <=> 1-(5'-Phosphoribosyl)-5-amino-4-(N-succinocarboxamide)-imidazole. ATP + 1-(5-Phospho-D-ribosyl)-5-amino-4-imidazolecarboxylate + L-Aspartate <=> ADP + Orthophosphate + 1-(5'-Phosphoribosyl)-5-amino-4-(N-succinocarboxamide)-imidazole (R04591, EC 6.3.2.6). Catalysed by phosphoribosylaminoimidazole-succinocarboxamide synthase: AO080_05570.
9. 1-(5'-Phosphoribosyl)-5-amino-4-(N-succinocarboxamide)-imidazole <=> 1-(5'-Phosphoribosyl)-5-amino-4-imidazolecarboxamide. 1-(5'-Phosphoribosyl)-5-amino-4-(N-succinocarboxamide)-imidazole <=> Fumarate + 1-(5'-Phosphoribosyl)-5-amino-4-imidazolecarboxamide (R04559, EC 4.3.2.2). Catalysed by adenylosuccinate lyase: AO080_10070.
10. 1-(5'-Phosphoribosyl)-5-amino-4-imidazolecarboxamide <=> 1-(5'-Phosphoribosyl)-5-formamido-4-imidazolecarboxamide. 10-Formyltetrahydrofolate + 1-(5'-Phosphoribosyl)-5-amino-4-imidazolecarboxamide <=> Tetrahydrofolate + 1-(5'-Phosphoribosyl)-5-formamido-4-imidazolecarboxamide (R04560, EC 2.1.2.3). Catalysed by phosphoribosylaminoimidazolecarboxamide formyltransferase / IMP cyclohydrolase: purH (AO080_05605).
11. 1-(5'-Phosphoribosyl)-5-formamido-4-imidazolecarboxamide <=> IMP. IMP + H2O <=> 1-(5'-Phosphoribosyl)-5-formamido-4-imidazolecarboxamide (R01127, EC 3.5.4.10). Catalysed by phosphoribosylaminoimidazolecarboxamide formyltransferase / IMP cyclohydrolase: purH.

[Riboflavin biosynthesis, plants and bacteria, GTP => riboflavin/FMN/FAD (module M00125, complete in this genome)]
1. GTP <=> 2,5-Diamino-6-(5-phospho-D-ribosylamino)pyrimidin-4(3H)-one. GTP + 4 H2O <=> Formate + 2,5-Diamino-6-(5-phospho-D-ribosylamino)pyrimidin-4(3H)-one + 2 Orthophosphate (R00425, EC 3.5.4.25). Catalysed by 3,4-dihydroxy 2-butanone 4-phosphate synthase / GTP cyclohydrolase II: AO080_05555, AO080_00050.
2. 2,5-Diamino-6-(5-phospho-D-ribosylamino)pyrimidin-4(3H)-one <=> 5-Amino-6-(5'-phosphoribosylamino)uracil. 2,5-Diamino-6-(5-phospho-D-ribosylamino)pyrimidin-4(3H)-one + H2O <=> 5-Amino-6-(5'-phosphoribosylamino)uracil + Ammonia (R03459, EC 3.5.4.26). Catalysed by diaminohydroxyphosphoribosylaminopyrimidine deaminase / 5-amino-6-(5-phosphoribosylamino)uracil reductase: AO080_00060.
3. 5-Amino-6-(5'-phosphoribosylamino)uracil <=> 5-Amino-6-(5'-phospho-D-ribitylamino)uracil. 5-Amino-6-(5'-phospho-D-ribitylamino)uracil + NADP+ <=> 5-Amino-6-(5'-phosphoribosylamino)uracil + NADPH + H+ (R03458, EC 1.1.1.193). Catalysed by diaminohydroxyphosphoribosylaminopyrimidine deaminase / 5-amino-6-(5-phosphoribosylamino)uracil reductase: AO080_00060.
4. 5-Amino-6-(5'-phospho-D-ribitylamino)uracil <=> 5-Amino-6-(1-D-ribitylamino)uracil. 5-Amino-6-(5'-phospho-D-ribitylamino)uracil + H2O <=> 5-Amino-6-(1-D-ribitylamino)uracil + Orthophosphate (R07280, EC 3.1.3.104). Catalysed by 5-amino-6-(5-phospho-D-ribitylamino)uracil phosphatase: AO080_09675.
5. New starting compound: D-Ribulose 5-phosphate <=> L-3,4-Dihydroxybutan-2-one 4-phosphate. D-Ribulose 5-phosphate <=> L-3,4-Dihydroxybutan-2-one 4-phosphate + Formate (R07281, EC 4.1.99.12). Catalysed by 3,4-dihydroxy 2-butanone 4-phosphate synthase: AO080_05555; 3,4-dihydroxy 2-butanone 4-phosphate synthase / GTP cyclohydrolase II: AO080_05555, AO080_00050.
6. 5-Amino-6-(1-D-ribitylamino)uracil + L-3,4-Dihydroxybutan-2-one 4-phosphate <=> 6,7-Dimethyl-8-(D-ribityl)lumazine. 5-Amino-6-(1-D-ribitylamino)uracil + L-3,4-Dihydroxybutan-2-one 4-phosphate <=> 6,7-Dimethyl-8-(D-ribityl)lumazine + 2 H2O + Orthophosphate (R04457, EC 2.5.1.78). Catalysed by 6,7-dimethyl-8-ribityllumazine synthase: ribH (AO080_00045).
7. 6,7-Dimethyl-8-(D-ribityl)lumazine <=> Riboflavin. 2 6,7-Dimethyl-8-(D-ribityl)lumazine <=> Riboflavin + 5-Amino-6-(1-D-ribitylamino)uracil (R00066, EC 2.5.1.9). Catalysed by riboflavin synthase: AO080_00055.
8. Riboflavin <=> FMN. ATP + Riboflavin <=> ADP + FMN (R00549, EC 2.7.1.26). Catalysed by riboflavin kinase / FMN adenylyltransferase: AO080_07770.
9. FMN <=> FAD. ATP + FMN <=> Diphosphate + FAD (R00161, EC 2.7.7.2). Catalysed by riboflavin kinase / FMN adenylyltransferase: AO080_07770.

[Menaquinone biosynthesis, chorismate (+ polyprenyl-PP) => menaquinol (module M00116, complete in this genome)]
1. Chorismate <=> Isochorismate (R01717, EC 5.4.4.2). Catalysed by menaquinone-specific isochorismate synthase: AO080_04600.
2. Isochorismate <=> 2-Succinyl-5-enolpyruvyl-6-hydroxy-3-cyclohexene-1-carboxylate. Isochorismate + 2-Oxoglutarate <=> 2-Succinyl-5-enolpyruvyl-6-hydroxy-3-cyclohexene-1-carboxylate + CO2 (R08165, EC 2.2.1.9). Catalysed by 2-succinyl-5-enolpyruvyl-6-hydroxy-3-cyclohexene-1-carboxylate synthase: AO080_04605.
3. 2-Succinyl-5-enolpyruvyl-6-hydroxy-3-cyclohexene-1-carboxylate <=> (1R,6R)-6-Hydroxy-2-succinylcyclohexa-2,4-diene-1-carboxylate. 2-Succinyl-5-enolpyruvyl-6-hydroxy-3-cyclohexene-1-carboxylate <=> (1R,6R)-6-Hydroxy-2-succinylcyclohexa-2,4-diene-1-carboxylate + Pyruvate (R08166, EC 4.2.99.20). Catalysed by 2-succinyl-6-hydroxy-2,4-cyclohexadiene-1-carboxylate synthase: AO080_04610.
4. (1R,6R)-6-Hydroxy-2-succinylcyclohexa-2,4-diene-1-carboxylate <=> 2-Succinylbenzoate. 2-Succinylbenzoate + H2O <=> (1R,6R)-6-Hydroxy-2-succinylcyclohexa-2,4-diene-1-carboxylate (R04031, EC 4.2.1.113). Catalysed by o-succinylbenzoate synthase: AO080_04615.
5. 2-Succinylbenzoate <=> 2-Succinylbenzoyl-CoA. ATP + 2-Succinylbenzoate + CoA <=> AMP + Diphosphate + 2-Succinylbenzoyl-CoA (R04030, EC 6.2.1.26). Catalysed by o-succinylbenzoate---CoA ligase: AO080_02745.
6. 2-Succinylbenzoyl-CoA <=> 1,4-Dihydroxy-2-naphthoyl-CoA. 2-Succinylbenzoyl-CoA <=> 1,4-Dihydroxy-2-naphthoyl-CoA + H2O (R07263, EC 4.1.3.36). Catalysed by naphthoate synthase: AO080_02740.
7. 1,4-Dihydroxy-2-naphthoyl-CoA <=> 1,4-Dihydroxy-2-naphthoate. 1,4-Dihydroxy-2-naphthoyl-CoA + H2O <=> 1,4-Dihydroxy-2-naphthoate + CoA (R07262, EC 3.1.2.28). Catalysed by 1,4-dihydroxy-2-naphthoyl-CoA hydrolase: AO080_02735.
8. 1,4-Dihydroxy-2-naphthoate + all-trans-Polyprenyl diphosphate <=> Demethylmenaquinol. all-trans-Polyprenyl diphosphate + 1,4-Dihydroxy-2-naphthoate <=> Demethylmenaquinol + Diphosphate + CO2 (R10757, EC 2.5.1.74). Catalysed by 1,4-dihydroxy-2-naphthoate polyprenyltransferase: AO080_02460.
9. Demethylmenaquinol <=> Menaquinol. Demethylmenaquinol + S-Adenosyl-L-methionine <=> Menaquinol + S-Adenosyl-L-homocysteine (R09736, EC 2.1.1.163). Catalysed by demethylmenaquinone methyltransferase / 2-methoxy-6-polyprenyl-1,4-benzoquinol methylase: AO080_02725.

[Deoxyribonucleotide biosynthesis, ADP/GDP/CDP/UDP => dATP/dGTP/dCTP/dUTP (module M00053, complete in this genome)]
1. ADP <=> dADP. dADP + Thioredoxin disulfide + H2O <=> Thioredoxin + ADP (R02017, EC 1.17.4.1). Catalysed by ribonucleoside-diphosphate reductase alpha chain: AO080_05450; ribonucleoside-diphosphate reductase beta chain: AO080_05455.
2. dADP <=> dATP. ATP + dADP <=> ADP + dATP (R01137, EC 2.7.4.6). Catalysed by nucleoside-diphosphate kinase: AO080_10220.
3. New starting compound: GDP <=> dGDP. dGDP + Thioredoxin disulfide + H2O <=> GDP + Thioredoxin (R02019, EC 1.17.4.1). Catalysed by ribonucleoside-diphosphate reductase alpha chain: AO080_05450; ribonucleoside-diphosphate reductase beta chain: AO080_05455.
4. dGDP <=> dGTP. ATP + dGDP <=> ADP + dGTP (R01857, EC 2.7.4.6). Catalysed by nucleoside-diphosphate kinase: AO080_10220.
5. New starting compound: CDP <=> dCDP. dCDP + Thioredoxin disulfide + H2O <=> Thioredoxin + CDP (R02024, EC 1.17.4.1). Catalysed by ribonucleoside-diphosphate reductase alpha chain: AO080_05450; ribonucleoside-diphosphate reductase beta chain: AO080_05455.
6. dCDP <=> dCTP. ATP + dCDP <=> ADP + dCTP (R02326, EC 2.7.4.6). Catalysed by nucleoside-diphosphate kinase: AO080_10220.
7. New starting compound: UDP <=> dUDP. dUDP + Thioredoxin disulfide + H2O <=> Thioredoxin + UDP (R02018, EC 1.17.4.1). Catalysed by ribonucleoside-diphosphate reductase alpha chain: AO080_05450; ribonucleoside-diphosphate reductase beta chain: AO080_05455.
8. dUDP <=> dUTP. ATP + dUDP <=> ADP + dUTP (R02331, EC 2.7.4.6). Catalysed by nucleoside-diphosphate kinase: AO080_10220.

[UDP-MurNAc biosynthesis, Fru-6P => UDP-MurNAc (module M00995, complete in this genome)]
1. D-Fructose 6-phosphate <=> D-Glucosamine 6-phosphate. L-Glutamine + D-Fructose 6-phosphate <=> L-Glutamate + D-Glucosamine 6-phosphate (R00768, EC 2.6.1.16). Catalysed by glutamine---fructose-6-phosphate transaminase (isomerizing): AO080_08840.
2. D-Glucosamine 6-phosphate <=> alpha-D-Glucosamine 1-phosphate. alpha-D-Glucosamine 1-phosphate <=> D-Glucosamine 6-phosphate (R02060, EC 5.4.2.10). Catalysed by phosphoglucosamine mutase: AO080_09230, AO080_10455.
3. alpha-D-Glucosamine 1-phosphate <=> N-Acetyl-alpha-D-glucosamine 1-phosphate. Acetyl-CoA + alpha-D-Glucosamine 1-phosphate <=> CoA + N-Acetyl-alpha-D-glucosamine 1-phosphate (R05332, EC 2.3.1.157). Catalysed by bifunctional UDP-N-acetylglucosamine pyrophosphorylase / glucosamine-1-phosphate N-acetyltransferase: glmU (AO080_00760).
4. N-Acetyl-alpha-D-glucosamine 1-phosphate <=> UDP-N-acetyl-alpha-D-glucosamine. UTP + N-Acetyl-alpha-D-glucosamine 1-phosphate <=> Diphosphate + UDP-N-acetyl-alpha-D-glucosamine (R00416, EC 2.7.7.23). Catalysed by bifunctional UDP-N-acetylglucosamine pyrophosphorylase / glucosamine-1-phosphate N-acetyltransferase: glmU.
5. UDP-N-acetyl-alpha-D-glucosamine <=> UDP-N-acetyl-3-(1-carboxyvinyl)-D-glucosamine. Phosphoenolpyruvate + UDP-N-acetyl-alpha-D-glucosamine <=> UDP-N-acetyl-3-(1-carboxyvinyl)-D-glucosamine + Orthophosphate (R00660, EC 2.5.1.7). Catalysed by UDP-N-acetylglucosamine 1-carboxyvinyltransferase: AO080_00640.
6. UDP-N-acetyl-3-(1-carboxyvinyl)-D-glucosamine <=> UDP-N-acetylmuramate. UDP-N-acetylmuramate + NAD+ <=> UDP-N-acetyl-3-(1-carboxyvinyl)-D-glucosamine + NADH + H+ (R03191, EC 1.3.1.98). Catalysed by UDP-N-acetylmuramate dehydrogenase: murB (AO080_10475). Alternatively: UDP-N-acetylmuramate + NADP+ <=> UDP-N-acetyl-3-(1-carboxyvinyl)-D-glucosamine + NADPH + H+ (R03192, EC 1.3.1.98). Catalysed by UDP-N-acetylmuramate dehydrogenase: murB.

[Glycolysis, core module involving three-carbon compounds (module M00002, complete in this genome)]
1. Glycerone phosphate <=> D-Glyceraldehyde 3-phosphate. D-Glyceraldehyde 3-phosphate <=> Glycerone phosphate (R01015, EC 5.3.1.1). Catalysed by triosephosphate isomerase (TIM): AO080_02120, AO080_10590.
2. D-Glyceraldehyde 3-phosphate <=> 3-Phospho-D-glyceroyl phosphate. D-Glyceraldehyde 3-phosphate + Orthophosphate + NAD+ <=> 3-Phospho-D-glyceroyl phosphate + NADH + H+ (R01061, EC 1.2.1.12). Catalysed by glyceraldehyde 3-phosphate dehydrogenase (phosphorylating): AO080_10240.
3. 3-Phospho-D-glyceroyl phosphate <=> 3-Phospho-D-glycerate. ATP + 3-Phospho-D-glycerate <=> ADP + 3-Phospho-D-glyceroyl phosphate (R01512, EC 2.7.2.3). Catalysed by phosphoglycerate kinase: AO080_10235.
4. 3-Phospho-D-glycerate <=> 2-Phospho-D-glycerate. 2-Phospho-D-glycerate <=> 3-Phospho-D-glycerate (R01518, EC 5.4.2.11). Catalysed by 2,3-bisphosphoglycerate-dependent phosphoglycerate mutase: gpmA (AO080_00365).
5. 2-Phospho-D-glycerate <=> Phosphoenolpyruvate. 2-Phospho-D-glycerate <=> Phosphoenolpyruvate + H2O (R00658, EC 4.2.1.11). Catalysed by enolase 1/2/3: eno (AO080_10565).
6. Phosphoenolpyruvate <=> Pyruvate. ATP + Pyruvate <=> ADP + Phosphoenolpyruvate (R00200, EC 2.7.1.40). Catalysed by pyruvate kinase: AO080_05655.

[Pyrimidine deoxyribonucleotide biosynthesis, UDP => dTTP (module M00938, complete in this genome)]
1. UDP <=> dUDP. Reaction R02018 (AO080_05450, AO080_05455), as in step 7 of module M00053.
2. dUDP <=> dUTP. Reaction R02331 (AO080_10220), as in step 8 of module M00053.
3. dUTP <=> dUMP. dUTP + H2O <=> dUMP + Diphosphate (R02100, EC 3.6.1.23). Catalysed by dUTP diphosphatase: AO080_04380.
4. dUMP <=> dTMP. dUMP + 5,10-Methylenetetrahydrofolate <=> Dihydrofolate + dTMP (R02101, EC 2.1.1.45). Catalysed by thymidylate synthase: AO080_01790.
5. dTMP <=> dTDP. ATP + dTMP <=> ADP + dTDP (R02094, EC 2.7.4.9). Catalysed by dTMP kinase: AO080_03640.
6. dTDP <=> dTTP. ATP + dTDP <=> ADP + dTTP (R02093, EC 2.7.4.6). Catalysed by nucleoside-diphosphate kinase: AO080_10220.

[Ornithine biosynthesis, glutamate => ornithine (module M00028, complete in this genome)]
1. L-Glutamate <=> N-Acetyl-L-glutamate. Acetyl-CoA + L-Glutamate <=> CoA + N-Acetyl-L-glutamate (R00259, EC 2.3.1.1). Catalysed by glutamate N-acetyltransferase / amino-acid N-acetyltransferase: AO080_02270.
2. N-Acetyl-L-glutamate <=> N-Acetyl-L-glutamate 5-phosphate. ATP + N-Acetyl-L-glutamate <=> ADP + N-Acetyl-L-glutamate 5-phosphate (R02649, EC 2.7.2.8). Catalysed by acetylglutamate kinase: AO080_02275.
3. N-Acetyl-L-glutamate 5-phosphate <=> N-Acetyl-L-glutamate 5-semialdehyde. N-Acetyl-L-glutamate 5-semialdehyde + Orthophosphate + NADP+ <=> N-Acetyl-L-glutamate 5-phosphate + NADPH + H+ (R03443, EC 1.2.1.38). Catalysed by N-acetyl-gamma-glutamyl-phosphate reductase: AO080_02265.
4. N-Acetyl-L-glutamate 5-semialdehyde <=> N-Acetylornithine. N-Acetylornithine + 2-Oxoglutarate <=> N-Acetyl-L-glutamate 5-semialdehyde + L-Glutamate (R02283, EC 2.6.1.11). Catalysed by acetylornithine/N-succinyldiaminopimelate aminotransferase: argD (AO080_02280).
5. N-Acetylornithine <=> L-Ornithine. N-Acetylornithine + L-Glutamate <=> L-Ornithine + N-Acetyl-L-glutamate (R02282, EC 2.3.1.35). Catalysed by glutamate N-acetyltransferase / amino-acid N-acetyltransferase: AO080_02270.

[Guanine ribonucleotide biosynthesis, IMP => GDP,GTP (module M00050, complete in this genome)]
1. IMP <=> Xanthosine 5'-phosphate. IMP + NAD+ + H2O <=> Xanthosine 5'-phosphate + NADH + H+ (R01130, EC 1.1.1.205). Catalysed by IMP dehydrogenase: AO080_06905, AO080_06910.
2. Xanthosine 5'-phosphate <=> GMP. ATP + Xanthosine 5'-phosphate + Ammonia <=> AMP + Diphosphate + GMP (R01230, EC 6.3.5.2). Catalysed by GMP synthase (glutamine-hydrolysing): AO080_02245. Alternatively: ATP + Xanthosine 5'-phosphate + L-Glutamine + H2O <=> AMP + Diphosphate + GMP + L-Glutamate (R01231, EC 6.3.5.2). Catalysed by GMP synthase (glutamine-hydrolysing): AO080_02245.
3. GMP <=> GDP. ATP + GMP <=> ADP + GDP (R00332, EC 2.7.4.8). Catalysed by guanylate kinase: AO080_00520, AO080_05215.
4. GDP <=> GTP. ATP + GDP <=> ADP + GTP (R00330, EC 2.7.4.6). Catalysed by nucleoside-diphosphate kinase: AO080_10220.

[Pyrimidine ribonucleotide biosynthesis, UMP => UDP/UTP,CDP/CTP (module M00052, complete in this genome)]
1. UMP <=> UDP. ATP + UMP <=> ADP + UDP (R00158, EC 2.7.4.22). Catalysed by uridylate kinase: pyrH (AO080_08920).
2. UDP <=> UTP. ATP + UDP <=> ADP + UTP (R00156, EC 2.7.4.6). Catalysed by nucleoside-diphosphate kinase: AO080_10220.
3. UTP <=> CTP. ATP + UTP + Ammonia <=> ADP + Orthophosphate + CTP (R00571, EC 6.3.4.2). Catalysed by CTP synthase: AO080_00645. Alternatively: ATP + UTP + L-Glutamine + H2O <=> ADP + Orthophosphate + CTP + L-Glutamate (R00573, EC 6.3.4.2). Catalysed by CTP synthase: AO080_00645.
4. CTP <=> CDP. ATP + CDP <=> ADP + CTP (R00570, EC 2.7.4.6). Catalysed by nucleoside-diphosphate kinase: AO080_10220.

[Pentose phosphate pathway, oxidative phase, glucose-6P => ribulose-5P (module M00006, complete in this genome)]
1. beta-D-Glucose 6-phosphate <=> D-Glucono-1,5-lactone 6-phosphate. beta-D-Glucose 6-phosphate + NADP+ <=> D-Glucono-1,5-lactone 6-phosphate + NADPH + H+ (R02736, EC 1.1.1.363, 1.1.1.49). Catalysed by glucose-6-phosphate 1-dehydrogenase: AO080_00775. Alternatively: beta-D-Glucose 6-phosphate + NAD+ <=> D-Glucono-1,5-lactone 6-phosphate + NADH + H+ (R10907, EC 1.1.1.363). Catalysed by glucose-6-phosphate 1-dehydrogenase: AO080_00775.
2. D-Glucono-1,5-lactone 6-phosphate <=> 6-Phospho-D-gluconate. D-Glucono-1,5-lactone 6-phosphate + H2O <=> 6-Phospho-D-gluconate (R02035, EC 3.1.1.31). Catalysed by 6-phosphogluconolactonase: AO080_06840.
3. 6-Phospho-D-gluconate <=> D-Ribulose 5-phosphate. 6-Phospho-D-gluconate + NADP+ <=> D-Ribulose 5-phosphate + CO2 + NADPH + H+ (R01528, EC 1.1.1.44). Catalysed by 6-phosphogluconate dehydrogenase: AO080_00825, AO080_01460. Alternatively: 6-Phospho-D-gluconate + NAD+ <=> D-Ribulose 5-phosphate + CO2 + NADH + H+ (R10221, EC 1.1.1.343). Catalysed by 6-phosphogluconate dehydrogenase: AO080_00825, AO080_01460.

[Coenzyme A biosynthesis, pantothenate => CoA (module M00120, complete in this genome)]
1. Pantothenate <=> D-4'-Phosphopantothenate. ATP + Pantothenate <=> ADP + D-4'-Phosphopantothenate (R03018, EC 2.7.1.33). Catalysed by type I pantothenate kinase: AO080_09485.
2. D-4'-Phosphopantothenate <=> (R)-4'-Phosphopantothenoyl-L-cysteine. CTP + D-4'-Phosphopantothenate + L-Cysteine <=> CMP + Diphosphate + (R)-4'-Phosphopantothenoyl-L-cysteine (R04231, EC 6.3.2.5). Catalysed by phosphopantothenoylcysteine decarboxylase / phosphopantothenate---cysteine ligase: AO080_06475.
3. (R)-4'-Phosphopantothenoyl-L-cysteine <=> Pantetheine 4'-phosphate. (R)-4'-Phosphopantothenoyl-L-cysteine <=> Pantetheine 4'-phosphate + CO2 (R03269, EC 4.1.1.36). Catalysed by phosphopantothenoylcysteine decarboxylase / phosphopantothenate---cysteine ligase: AO080_06475.
4. Pantetheine 4'-phosphate <=> Dephospho-CoA. ATP + Pantetheine 4'-phosphate <=> Diphosphate + Dephospho-CoA (R03035, EC 2.7.7.3). Catalysed by pantetheine-phosphate adenylyltransferase: coaD (AO080_07975).
5. Dephospho-CoA <=> CoA. ATP + Dephospho-CoA <=> ADP + CoA (R00130, EC 2.7.1.24). Catalysed by dephospho-CoA kinase: AO080_08090.

[Adenine ribonucleotide biosynthesis, IMP => ADP,ATP (module M00049, complete in this genome)]
1. IMP <=> N6-(1,2-Dicarboxyethyl)-AMP. GTP + IMP + L-Aspartate <=> GDP + Orthophosphate + N6-(1,2-Dicarboxyethyl)-AMP (R01135, EC 6.3.4.4). Catalysed by adenylosuccinate synthase: AO080_00170.
2. N6-(1,2-Dicarboxyethyl)-AMP <=> AMP. N6-(1,2-Dicarboxyethyl)-AMP <=> Fumarate + AMP (R01083, EC 4.3.2.2). Catalysed by adenylosuccinate lyase: AO080_10070.
3. AMP <=> ADP. ATP + AMP <=> 2 ADP (R00127, EC 2.7.4.3). Catalysed by adenylate kinase: AO080_03800.
4. ADP <=> ATP. ATP + NDP <=> ADP + Nucleoside triphosphate (R00331, EC 2.7.4.6). Catalysed by nucleoside-diphosphate kinase: AO080_10220.

[C1-unit interconversion, prokaryotes (module M00140, complete in this genome)]
1. Tetrahydrofolate <=> 5,10-Methylenetetrahydrofolate. 5,10-Methylenetetrahydrofolate + Glycine + H2O <=> Tetrahydrofolate + L-Serine (R00945, EC 2.1.2.1). Catalysed by glycine hydroxymethyltransferase: glyA (AO080_03385).
2. 5,10-Methylenetetrahydrofolate <=> 5,10-Methenyltetrahydrofolate. 5,10-Methylenetetrahydrofolate + NADP+ <=> 5,10-Methenyltetrahydrofolate + NADPH (R01220, EC 1.5.1.5). Catalysed by methylenetetrahydrofolate dehydrogenase (NADP+) / methenyltetrahydrofolate cyclohydrolase: AO080_05175.
3. 5,10-Methenyltetrahydrofolate <=> 10-Formyltetrahydrofolate. 5,10-Methenyltetrahydrofolate + H2O <=> 10-Formyltetrahydrofolate + H+ (R01655, EC 3.5.4.9). Catalysed by methylenetetrahydrofolate dehydrogenase (NADP+) / methenyltetrahydrofolate cyclohydrolase: AO080_05175.
4. 10-Formyltetrahydrofolate <=> Tetrahydrofolate. Tetrahydrofolate + Formate + ATP <=> ADP + Orthophosphate + 10-Formyltetrahydrofolate (R00943, EC 6.3.4.3). Catalysed by formate--tetrahydrofolate ligase: AO080_05615.

[Galactose degradation, Leloir pathway, galactose => alpha-D-glucose-1P (module M00632, complete in this genome)]
1. D-Galactose <=> alpha-D-Galactose (R10619, EC 5.1.3.3). Catalysed by aldose 1-epimerase: AO080_10805.
2. alpha-D-Galactose <=> alpha-D-Galactose 1-phosphate. ATP + alpha-D-Galactose <=> ADP + alpha-D-Galactose 1-phosphate (R01092, EC 2.7.1.6). Catalysed by galactokinase: AO080_01300.
3. alpha-D-Galactose 1-phosphate + UDP-glucose <=> UDP-alpha-D-galactose + D-Glucose 1-phosphate. UDP-glucose + alpha-D-Galactose 1-phosphate <=> D-Glucose 1-phosphate + UDP-alpha-D-galactose (R00955, EC 2.7.7.12). Catalysed by UDPglucose--hexose-1-phosphate uridylyltransferase: AO080_01295.
4. UDP-alpha-D-galactose <=> UDP-glucose. UDP-glucose <=> UDP-alpha-D-galactose (R00291, EC 5.1.3.2). Catalysed by UDP-glucose 4-epimerase: AO080_03110, AO080_03665.
